AGORA 1.03 Clostridium ramosum VPI 0427, DSM 1402: Methionine and cysteine metabolism
Organism: Clostridium ramosum VPI 0427, DSM 1402
19 reactions and 19 genes.

1. Methyltransferase (5MTHCYST)
   5 Methyltetrahydropteroyltri L glutamate + S-Adenosyl-L-homocysteine + H+ <-> S-Adenosyl-L-methionine + Tetrahydropteroyltri L glutamate  (cytosol)
   Genes: 445974.6.peg.1172

2. S-adenosylhomocysteine nucleosidase reversible (AHCYSNS_r), EC 3.2.2.9
   S-Adenosyl-L-homocysteine + H2O <-> Adenine + S-Ribosyl-L-homocysteine  (cytosol)
   Genes: 445974.6.peg.2418

3. S-ribosylhomocysteine cleavage enzyme (RHCCE), EC 4.4.1.21
   S-Ribosyl-L-homocysteine -> 4,5-dihydroxy-2,3-pentanedione + L-homocysteine  (cytosol)
   Genes: 445974.6.peg.1060

4. O-Acetyl-L-homoserine acetate-lyase (AHSERL3)
   O-Acetyl-L-homoserine + Reduced thioredoxin + thiosulfate(2-) <-> acetate + H+ + L-homocysteine + Sulfite + Oxidized thioredoxin  (cytosol)
   Genes: 445974.6.peg.1969 or 445974.6.peg.2890

5. cysteine synthase (Thiosulfate) (CYSS3r)
   O-Acetyl-L-serine + Reduced thioredoxin + thiosulfate(2-) <-> acetate + L-cysteine + H+ + Sulfite + Oxidized thioredoxin  (cytosol)
   Genes: 445974.6.peg.1961 or 445974.6.peg.1962

6. Cysteine Desulfhydrase (CYSDS), EC 4.4.1.1, 4.4.1.28, 4.4.1.8
   L-cysteine + H2O -> Hydrogen sulfide + Ammonium + pyruvate  (cytosol)
   Genes: 445974.6.peg.2605

7. O-acetylhomoserine (thiol)-lyase (AHSERL2), EC 2.5.1.49
   O-Acetyl-L-homoserine + Hydrogen sulfide -> acetate + H+ + L-homocysteine  (cytosol)
   Genes: 445974.6.peg.1969 or 445974.6.peg.2890

8. Methionine Synthase (METS), EC 2.1.1.13
   5-Methyltetrahydrofolate + L-homocysteine -> H+ + L-methionine + 5,6,7,8-Tetrahydrofolate  (cytosol)
   Genes: 445974.6.peg.1286

9. Methionine Adenosyltransferase (METAT), EC 2.5.1.6
   ATP + H2O + L-methionine -> S-Adenosyl-L-methionine + phosphate + Diphosphate  (cytosol)
   Genes: 445974.6.peg.2180

10. 5 methyltetrahydropteroyltriglutamate homocysteine S methyltransferase (MTHPTGHM)
   5 Methyltetrahydropteroyltri L glutamate + L-homocysteine -> L-methionine + Tetrahydropteroyltri L glutamate  (cytosol)
   Genes: 445974.6.peg.1171 or 445974.6.peg.1172

11. cysteine synthase (CYSS), EC 2.5.1.47, 2.5.1.65
   O-Acetyl-L-serine + Hydrogen sulfide -> acetate + L-cysteine + H+  (cytosol)
   Genes: 445974.6.peg.1961 or 445974.6.peg.1962

12. O-Acetyl-L-homoserine succinate-lyase (adding cysteine) (METB1), EC 2.5.1.48
   O-Acetyl-L-homoserine + L-cysteine -> acetate + L-cystathionine + H+  (cytosol)
   Genes: 445974.6.peg.2735

13. cystathionine b-lyase (CYSTL), EC 4.4.1.8
   L-cystathionine + H2O -> L-homocysteine + Ammonium + pyruvate  (cytosol)
   Genes: 445974.6.peg.2605

14. O-succinylhomoserine lyase reversible (SHSL1r)
   L-cysteine + O-Succinyl-L-homoserine <-> L-cystathionine + H+ + Succinate  (cytosol)
   Genes: 445974.6.peg.2735

15. O-succinylhomoserine lyase (elimination), reversible (SHSL4r), EC 2.5.1.48, 4.2.99.9, 4.3.1
   H2O + O-Succinyl-L-homoserine <-> 2-Oxobutanoate + H+ + Ammonium + Succinate  (cytosol)
   Genes: 445974.6.peg.2735

16. O-succinylhomoserine lyase (H2S), irreversible (SHSL2), EC 2.5.1.-, 2.5.1.48
   Hydrogen sulfide + O-Succinyl-L-homoserine -> H+ + L-homocysteine + Succinate  (cytosol)
   Genes: 445974.6.peg.2735

17. homoserine O-succinyltransferase (HSST), EC 2.3.1.46
   L-homoserine + Succinyl-CoA -> CoA + O-Succinyl-L-homoserine  (cytosol)
   Genes: 445974.6.peg.1948

18. Serine acetyltransferase (EC 2.3.1.30) (SERATi)
   Acetyl-CoA + L-serine -> O-Acetyl-L-serine + CoA  (cytosol)
   Genes: 445974.6.peg.1095 or 445974.6.peg.131 or 445974.6.peg.2001 or 445974.6.peg.253 or 445974.6.peg.53

19. L-Serine Ammonia-Lyase Ec:4.3.1.17 (r0060)
   L-serine -> Ammonium + pyruvate  (cytosol)
   Genes: 445974.6.peg.1339